2702.148 (emmamglass/bacterialvaginosis_interactions): Citrate cycle (TCA cycle)
Organism: Gardnerella vaginalis
4 reactions and 4 genes.
The model file names no subsystems; reactions are grouped by the subsystem or pathway that their identifiers have in BiGG, VMH, KEGG or MetaCyc, so a group may be only a fragment of its pathway.
Identifiers like gva:HMPREF0424_0867 are KEGG genes, often of other species, which seem to stand in for this genome's matching genes.

- Succinate + Q ⇌ QH2 + Fumarate in the cytosol. Complex_II (EC 1.3.5.1), encoded by gva:HMPREF0424_0867 or gva:HMPREF0424_0636.
- L-Malate ⇌ H2O + Fumarate in the cytosol. Fumarate Hydratase (EC 4.2.1.2), encoded by ccv:CCV52592_0433.
- L-Malate + NAD ⇌ NADH + Oxaloacetate + H+ in the cytosol. Malate Dehydrogenase (Nad) (EC 1.1.1.299, 1.1.1.37), encoded by gva:HMPREF0424_0584.
- ATP + CoA + Citrate ⇌ ADP + Phosphate + Acetyl-CoA + Oxaloacetate in the cytosol. Acetyl-Coa:Oxaloacetate C-Acetyltransferase [(Pro-S)-Carboxymethyl-Forming, Adp-Phosphorylating] (EC 2.3.3.8), no gene assigned.

Genes: gva:HMPREF0424_0867, gva:HMPREF0424_0636, gva:HMPREF0424_0584, ccv:CCV52592_0433